Tropane, piperidine and pyridine alkaloid biosynthesis in Methylotenera mobilis (strain JLW8 / ATCC BAA-1282 / DSM 17540)
Subsystem of Path2Models BMID000000140785, a genome-scale metabolic model of Methylotenera mobilis (strain JLW8 / ATCC BAA-1282 / DSM 17540). It holds 3 reactions and 4 genes.
The model assigns no subsystems; reactions are grouped by the KEGG pathway of their KEGG reaction, so a group may be only a fragment of its pathway. Arrows are two-way because the pipeline did not curate directions.

- 2-oxoglutarate + L-phenylalanine <=> keto-phenylpyruvate + L-glutamate in the intracellular. L-Phenylalanine:2-oxoglutarate aminotransferase (EC 2.6.1.1, 2.6.1.24, 2.6.1.42, 2.6.1.5, 2.6.1.57, 2.6.1.58, 2.6.1.60, 2.6.1.7, 2.6.1.9), encoded by Mmol_0312 or Mmol_0992 or Mmol_1188.
- pyruvate + L-phenylalanine <=> keto-phenylpyruvate + L-alanine zwitterion in the intracellular. L-phenylalanine:pyruvate aminotransferase (EC 2.6.1.58), encoded by Mmol_0312 or Mmol_0992 or Mmol_1188.
- H(+) + L-lysinium(1+) <=> CO(2) + cadaverine in the intracellular. L-lysine carboxy-lyase (cadaverine-forming) (EC 4.1.1.18), encoded by MetaCyc_GHCF_1571_MONOMER.

Genes: Mmol_0312, Mmol_0992, Mmol_1188, MetaCyc_GHCF_1571_MONOMER